Path2Models BMID000000141044: Polycyclic aromatic hydrocarbon degradation
Organism: Acetobacter pasteurianus (strain NBRC 3283 / LMG 1513 / CCTM 1153)
1 reaction and 1 gene.
The model assigns no subsystems; reactions are grouped by the KEGG pathway of their KEGG reaction, so a group may be only a fragment of its pathway. Arrows are two-way because the pipeline did not curate directions.

reaction | equation | compartment | EC | gene rule | PMID
salicylate,NADH:oxygen oxidoreductase (1-hydroxylating, decarboxylating) | 2 H(+) + NADH(2-) + salicylate + dioxygen ⇌ CO(2) + catechol + H2O + NAD(+) | intracellular | 1.14.13.1 | MetaCyc_GI0T_2383_MONOMER | -